Path2Models BMID000000141848: Lysine biosynthesis
Organism: Jannaschia sp. (strain CCS1)
17 reactions and 33 genes.
The model assigns no subsystems; reactions are grouped by the KEGG pathway of their KEGG reaction, so a group may be only a fragment of its pathway. Arrows are two-way because the pipeline did not curate directions.

1. ATP:L-aspartate 4-phosphotransferase (MNXR861_i), EC 2.7.2.4
   ATP + L-aspartate(1-) <-> 4-phosphonato-L-aspartic acid(2-) + ADP  (intracellular)
   Genes: Jann_3191 or MetaCyc_GI1R_3226_MONOMER

2. L-Aspartate-4-semialdehyde:NADP+ oxidoreductase (phosphorylating) (MNXR832_i), EC 1.2.1.11
   H(+) + 4-phosphonato-L-aspartic acid(2-) + NADPH <-> L-aspartate 4-semialdehyde + NADP(+) + phosphate  (intracellular)
   Genes: Jann_0114 or MetaCyc_GI1R_114_MONOMER

3. L-Homoserine:NAD+ oxidoreductase (MNXR3044_i), EC 1.1.1.3
   H(+) + NADH(2-) + L-aspartate 4-semialdehyde <-> L-homoserine zwitterion + NAD(+)  (intracellular)
   Genes: Jann_2998

4. L-homoserine:NADP+ oxidoreductase (MNXR3045_i), EC 1.1.1.3
   H(+) + L-aspartate 4-semialdehyde + NADPH <-> L-homoserine zwitterion + NADP(+)  (intracellular)
   Genes: Jann_2998 or MetaCyc_GI1R_3032_MONOMER

5. 2,3,4,5-Tetrahydrodipicolinate:NADP+ oxidoreductase (MNXR1556_i), EC 1.3.1.26
   H(+) + NADPH + (S)-2,3-dihydrodipicolinate <-> (S)-2,3,4,5-tetrahydrodipicolinate(2-) + NADP(+)  (intracellular)
   Genes: Jann_4037

6. 2,3,4,5-Tetrahydrodipicolinate:NAD+ oxidoreductase (MNXR15595_i), EC 1.3.1.26
   H(+) + NADH(2-) + (S)-2,3-dihydrodipicolinate <-> (S)-2,3,4,5-tetrahydrodipicolinate(2-) + NAD(+)  (intracellular)
   Genes: Jann_4037

7. N6-(L-1,3-Dicarboxypropyl)-L-lysine:NAD+ oxidoreductase (L-lysine-forming) (MNXR4761_i), EC 1.5.1.7
   H2O + L-saccharopine + NAD(+) <-> H(+) + NADH(2-) + 2-oxoglutarate + L-lysinium(1+)  (intracellular)
   Genes: Jann_4015

8. N-Succinyl-L-2,6-diaminoheptanedioate:2-oxoglutarate amino-transferase (MNXR32377_i), EC 2.6.1.17
   L-2-succinylamino-6-oxoheptanedioate(3-) + L-glutamate <-> N-(3-carboxylatopropionyl)-LL-2,6-diaminopimelate(2-) + 2-oxoglutarate  (intracellular)
   Genes: Jann_1024 or MetaCyc_GI1R_1032_MONOMER

9. N-Succinyl-LL-2,6-diaminoheptanedioate amidohydrolase (MNXR4792_i), EC 3.5.1.18
   succinate(2-) + (2S,6S)-2,6-diaminopimelic acid dizwitterion <-> N-(3-carboxylatopropionyl)-LL-2,6-diaminopimelate(2-) + H2O  (intracellular)
   Genes: Jann_0354 or Jann_0783 or MetaCyc_GI1R_359_MONOMER or MetaCyc_GI1R_790_MONOMER

10. meso-2,6-diaminoheptanedioate carboxy-lyase (L-lysine-forming) (MNXR1430_i), EC 4.1.1.20
   H(+) + meso-2,6-diaminopimelic acid dizwitterion <-> CO(2) + L-lysinium(1+)  (intracellular)
   Genes: Jann_0481 or MetaCyc_GI1R_486_MONOMER

11. Succinyl-CoA:2,3,4,5-tetrahydropyridine-2,6-dicarboxylate N-succinyltransferase (MNXR5036_i), EC 2.3.1.117
   H2O + (S)-2,3,4,5-tetrahydrodipicolinate(2-) + succinyl-CoA(5-) <-> CoA + L-2-succinylamino-6-oxoheptanedioate(3-)  (intracellular)
   Genes: Jann_0349

12. R04336 (MNXR15641_i), EC 3.5.99.-
   H(+) + H2O + (S)-2,3,4,5-tetrahydrodipicolinate(2-) <-> (S)-2-amino-6-oxopimelate  (intracellular)

13. L-aspartate-4-semialdehyde hydro-lyase [adding pyruvate and cyclizing; (2S,4S)-4-hydroxy-2,3,4,5-tetrahydrodipicolinate-forming] (MNXR61396_i), EC 4.3.3.-, 4.3.3.7
   pyruvate + L-aspartate 4-semialdehyde <-> H(+) + H2O + (4S)-4-hydroxy-2,3,4,5-tetrahydro-(2S)-dipicolinate  (intracellular)
   Genes: Jann_0033 or Jann_1453 or Jann_1485 or Jann_4114 or MetaCyc_GI1R_33_MONOMER or MetaCyc_GI1R_1464_MONOMER or MetaCyc_GI1R_1496_MONOMER or MetaCyc_GI1R_3792_MONOMER or MetaCyc_GI1R_4167_MONOMER

14. UDP-N-acetylmuramoyl-L-alanyl-D-glutamyl-meso-2,6-diaminoheptanedioate:D-alanyl-D-alanine ligase(ADP-forming) (MNXR5251_i), EC 6.3.2.10, 6.3.2.15
   H(+) + UDP-N-acetylmuramoyl-L-alanyl-D-glutamyl-6-carboxy-L-lysyl-D-alanyl-D-alanine + ADP + phosphate <-> UDP-N-acetylmuramoyl-L-alanyl-D-gamma-glutamyl-meso-2,6-diaminoheptanedioate(4-) + ATP + D-alanyl-D-alanine  (intracellular)
   Genes: Jann_2765 or MetaCyc_GI1R_2793_MONOMER

15. UDP-N-acetylmuramoyl-L-alanyl-D-glutamate:(L)-meso-2,6-diaminoheptanedioate gamma-ligase (ADP-forming) (MNXR5186_i), EC 6.3.2.13
   H(+) + UDP-N-acetylmuramoyl-L-alanyl-D-gamma-glutamyl-meso-2,6-diaminoheptanedioate(4-) + ADP + phosphate <-> ATP + meso-2,6-diaminopimelic acid dizwitterion + UDP-N-acetylmuramoyl-L-alanyl-D-glutamate(4-)  (intracellular)
   Genes: Jann_2766 or MetaCyc_GI1R_2794_MONOMER

16. LL-2,6-Diaminoheptanedioate 2-epimerase (MNXR1432_i), EC 5.1.1.7
   (2S,6S)-2,6-diaminopimelic acid dizwitterion <-> meso-2,6-diaminopimelic acid dizwitterion  (intracellular)
   Genes: Jann_0318 or MetaCyc_GI1R_322_MONOMER

17. 2-Hydroxybutane-1,2,4-tricarboxylate hydro-lyase (MNXR3441_i), EC 4.2.1.114, 4.2.1.36, 4.2.1.79
   H2O + but-1-ene-1,2,4-tricarboxylate <-> (2R)-homocitrate  (intracellular)
   Genes: Jann_2646

Genes: Jann_3191, MetaCyc_GI1R_3226_MONOMER, Jann_0114, MetaCyc_GI1R_114_MONOMER, Jann_2998, MetaCyc_GI1R_3032_MONOMER, Jann_2765, MetaCyc_GI1R_2793_MONOMER, Jann_0033, Jann_1453, Jann_1485, Jann_4114, MetaCyc_GI1R_33_MONOMER, MetaCyc_GI1R_1464_MONOMER, MetaCyc_GI1R_1496_MONOMER, MetaCyc_GI1R_3792_MONOMER, MetaCyc_GI1R_4167_MONOMER, Jann_4037, Jann_0349, Jann_1024, MetaCyc_GI1R_1032_MONOMER, Jann_0354, Jann_0783, MetaCyc_GI1R_359_MONOMER, MetaCyc_GI1R_790_MONOMER, Jann_0318, MetaCyc_GI1R_322_MONOMER, Jann_0481, MetaCyc_GI1R_486_MONOMER, Jann_4015, Jann_2766, MetaCyc_GI1R_2794_MONOMER, Jann_2646